modelSCE_PH20 (edkerk/pcSecYeastSpecies): Exchange and demand reactions (part 1 of 4)
Organism: Saccharomyces cerevisiae S288C
6716 reactions.

Boundary reactions, extracellular, leaves the system: (1->3)-beta-D-glucan; (R)-carnitine; (R)-lactate; (R)-mevalonate; (R,R)-2,3-butanediol; (S)-3-methyl-2-oxopentanoate; (S)-lactate; (S)-malate; 1-(sn-glycero-3-phospho)-1D-myo-inositol; 1-acylglycerophosphocholine; 2'-deoxyadenosine; 2'-deoxyguanosine; 2'-deoxyinosine; 2'-deoxyuridine; 2-isopropylmalate; 2-methylbutanal; 2-methylbutanol; 2-methylbutyl acetate; 2-oxoglutarate; 2-phenylethanol; 3-methylbutanal; 5-aminolevulinate; 5-formyltetrahydrofolic acid; 7,8-diaminononanoate; 8-amino-7-oxononanoate; 9H-xanthine; adenine; adenosine 3',5'-bismonophosphate; adenosine; allantoate; allantoin; trehalose; alpha-D-glucosamine 6-phosphate; carbon dioxide; choline; citrate; cytidine; cytosine; D-arabinose; D-fructose; D-galactose; D-galacturonate; D-glucitol; D-mannose; D-ribose; D-xylose; decanoate; deoxycytidine; dTTP; episterol; ergosterol; ethanol; ethanolamine; ethyl acetate; fecosterol; FMN; formate; fumarate; gamma-aminobutyrate; glutathione disulfide; glutathione; glycerol; L-glycine; glycolaldehyde; glyoxylate; guanine; guanosine; hexadecanal; hypoxanthine; indol-3-ylacetaldehyde; inosine; isoamyl acetate; isoamylol; isobutanol; isobutyl acetate; isobutyraldehyde; L-alanine; L-arabinitol; L-arabinose; L-arginine; L-asparagine; L-aspartate; L-cysteine; L-glucitol; L-glutamate; L-glutamine; L-histidine; L-homoserine; L-isoleucine; L-leucine; L-lysine; L-methionine; L-phenylalanine; L-proline; L-serine; L-sorbose; L-threonine; L-tryptophan; L-tyrosine; L-valine; lanosterol; laurate; maltose; N,N'-diformyldityrosine; NMN; octanoate; ornithine; oxaloacetate; palmitate; palmitoleate; pectin; phenethyl acetate; phenylacetaldehyde; putrescine; S-adenosyl-L-methionine; S-methyl-L-methionine; sn-glycero-3-phosphocholine; spermidine; spermine; stearate; succinate; sucrose; sulphite; taurine; TDP; TMP; thymidine; tryptophol; uracil; urea; uridine; xanthosine; xylitol; zymosterol; 14-demethyllanosterol; ergosta-5,7,22,24(28)-tetraen-3beta-ol; butyrate; hexanoate; oleate; myristate; raffinose; melibiose; cysteamine; methanol; Ala-Gly; 3-oxalomalate(3-); 6-O-alpha-D-glucopyranosyl-D-fructofuranose; 5-dehydro-D-gluconate; D-tagatose; turanose.

Boundary reactions, extracellular, leaves the system: D-glucose 6-phosphate; alpha-maltotriose; D-glucose 1-phosphate; methyl alpha-D-glucopyranoside; D-Glucosamine; glycerone; Ala-Gln; Ala-Leu; Gly-Gln; Ala-His; Gly-Asn; Ala-Glu; Gly-Met; Ala-Asp; Gly-Glu; Ala-Thr; Met-Ala; L-citrulline; 2-aminobutanoate; choline phosphate; glycerol 1-phosphate; 2-phospho-D-glyceric acid; GMP; 3-phospho-serine; O-phosphonatooxy-D-serine(2-); diphosphate; triphosphate; phosphoenolpyruvate; N(omega)-phospho-L-arginine; carbamoyl phosphate; O-phosphoethanolamine; cysteamine S-phosphate; guanosine 2'-monophosphate; glycerol 2-phosphate(2-); 3'-GMP; 2-phosphoglycolate; 6-phospho-D-gluconate; D-mannose 6-phosphate; 2',3'-cyclic GMP; O(4)-phospho-L-tyrosine; O-phospho-L-threonine; 3-phosphonato-D-glycerate(3-); adenosine 2'-phosphate; 3'-AMP; 2',3'-cyclic AMP; D-mannose 1-phosphate; AMP; N(alpha)-acetyl-L-methionine; L-Methionine S-oxide; 3-sulfino-L-alanine; N-acetyl-L-cysteine; L-cysteate; 2-hydroxyethane-1-sulfonate; acetoacetate; N-acetyl-L-glutamate; UMP; CMP; thymidine 5'-monophosphate; thymidine 3'-monophosphate; cytidine 2'-phosphate; uridine 2'-phosphate; 3'-UMP; 2',3'-cyclic CMP; 2',3'-cyclic UMP; PH20_folding.

Boundary reactions, extracellular, both ways: (R)-pantothenate; 4-aminobenzoate; ammonium; biotin; D-glucose; folate; H+; iron(2+); myo-inositol; nicotinate; oxygen; phosphate; potassium; pyridoxine; riboflavin; sodium; sulphate; thiamine; H2O; chloride; Cu2(+); Mn(2+); Zn(2+); Mg(2+); Ca(2+).

Boundary reactions, extracellular, closed by default: acetaldehyde; acetate; bicarbonate; pyruvate.

Boundary reactions, cytoplasm, leaves the system: biomass; 5''-deoxyadenosine; r_0001_1_complex; r_0001_2_complex; r_0001_3_complex; r_0001_4_complex; r_0002_1_complex; r_0002_2_complex; r_0003_fwd_complex; r_0003_rvs_complex; r_0004_1_complex; r_0004_2_complex; r_0005_1_complex; r_0005_2_complex; r_0005_3_complex; r_0006_1_complex; r_0006_2_complex; r_0007_complex; r_0012_fwd_complex; r_0012_rvs_complex; r_0013_complex; r_0014_complex; r_0015_complex; r_0016_1_complex; r_0016_2_complex; r_0017_complex; r_0018_1_fwd_complex; r_0018_1_rvs_complex; r_0018_2_fwd_complex; r_0018_2_rvs_complex; r_0018_3_fwd_complex; r_0018_3_rvs_complex; r_0019_complex; r_0020_1_complex; r_0020_2_complex; r_0021_complex; r_0022_complex; r_0023_fwd_complex; r_0023_rvs_complex; r_0024_1_complex; r_0024_2_complex; r_0025_complex; r_0026_1_complex; r_0026_2_complex; r_0026_3_complex; r_0026_4_complex; r_0027_fwd_complex; r_0027_rvs_complex; r_0028_complex; r_0029_complex; r_0030_complex; r_0032_complex; r_0033_1_complex; r_0033_2_complex; r_0034_complex; r_0035_complex; r_0036_complex; r_0037_complex; r_0038_complex; r_0039_complex; r_0040_complex; r_0041_complex; r_0042_1_complex; r_0042_2_complex; r_0043_1_complex; r_0043_2_complex; r_0044_complex; r_0045_complex; r_0057_complex; r_0058_complex; r_0059_complex; r_0060_fwd_complex; r_0060_rvs_complex; r_0061_complex; r_0062_1_complex; r_0062_2_complex; r_0062_3_complex; r_0063_complex; r_0064_1_complex; r_0064_2_complex; r_0064_3_complex; r_0064_4_complex; r_0065_complex; r_0066_complex; r_0067_complex; r_0068_complex; r_0069_complex; r_0072_complex; r_0073_1_fwd_complex; r_0073_1_rvs_complex; r_0073_2_fwd_complex; r_0073_2_rvs_complex; r_0074_complex; r_0075_complex; r_0076_1_complex; r_0076_2_complex; r_0077_complex; r_0078_1_complex; r_0078_2_complex; r_0079_complex; r_0080_1_complex; r_0080_2_complex; r_0081_complex; r_0082_complex; r_0083_complex; r_0084_complex; r_0085_complex; r_0086_complex; r_0087_fwd_complex; r_0087_rvs_complex; r_0088_fwd_complex; r_0088_rvs_complex; r_0089_fwd_complex; r_0089_rvs_complex; r_0090_1_complex; r_0090_2_complex; r_0091_1_complex; r_0091_2_complex; r_0092_1_fwd_complex; r_0092_1_rvs_complex; r_0092_2_fwd_complex; r_0092_2_rvs_complex; r_0093_complex; r_0095_1_complex; r_0095_2_complex; r_0095_3_complex; r_0096_complex; r_0097_1_complex; r_0097_2_complex; r_0099_fwd_complex; r_0099_rvs_complex; r_0100_complex; r_0101_complex; r_0102_complex; r_0103_fwd_complex; r_0103_rvs_complex; r_0104_fwd_complex; r_0104_rvs_complex; r_0105_complex; r_0106_complex; r_0107_complex; r_0108_complex; r_0109_complex; r_0111_complex; r_0112_1_complex; r_0112_2_complex; r_0113_complex; r_0114_complex; r_0115_complex; r_0116_1_complex.

Boundary reactions, cytoplasm, leaves the system: r_0116_2_complex; r_0116_3_complex; r_0116_4_complex; r_0117_fwd_complex; r_0117_rvs_complex; r_0118_complex; r_0119_complex; r_0120_complex; r_0121_complex; r_0122_complex; r_0123_complex; r_0124_complex; r_0125_complex; r_0126_fwd_complex; r_0126_rvs_complex; r_0127_1_fwd_complex; r_0127_1_rvs_complex; r_0127_2_fwd_complex; r_0127_2_rvs_complex; r_0128_fwd_complex; r_0128_rvs_complex; r_0129_fwd_complex; r_0129_rvs_complex; r_0130_fwd_complex; r_0130_rvs_complex; r_0131_fwd_complex; r_0131_rvs_complex; r_0132_1_fwd_complex; r_0132_1_rvs_complex; r_0132_2_fwd_complex; r_0132_2_rvs_complex; r_0133_fwd_complex; r_0133_rvs_complex; r_0134_fwd_complex; r_0134_rvs_complex; r_0135_fwd_complex; r_0135_rvs_complex; r_0137_fwd_complex; r_0137_rvs_complex; r_0138_complex; r_0139_1_complex; r_0139_2_complex; r_0140_complex; r_0142_complex; r_0143_complex; r_0144_complex; r_0145_complex; r_0146_fwd_complex; r_0146_rvs_complex; r_0147_complex; r_0148_1_complex; r_0148_2_complex; r_0149_complex; r_0150_fwd_complex; r_0150_rvs_complex; r_0151_complex; r_0152_fwd_complex; r_0152_rvs_complex; r_0153_complex; r_0154_complex; r_0155_complex; r_0156_complex; r_0157_complex; r_0158_1_complex; r_0158_2_complex; r_0159_1_complex; r_0159_2_complex; r_0160_1_complex; r_0160_2_complex; r_0161_1_complex; r_0161_2_complex; r_0162_1_complex; r_0162_2_complex; r_0163_complex; r_0164_1_complex; r_0164_2_complex; r_0165_1_complex; r_0165_2_complex; r_0166_1_complex; r_0166_2_complex; r_0166_3_complex; r_0167_1_complex; r_0167_2_complex; r_0168_1_complex; r_0168_2_complex; r_0168_3_complex; r_0169_1_complex; r_0169_2_complex; r_0169_3_complex; r_0170_1_complex; r_0170_2_complex; r_0171_1_complex; r_0171_2_complex; r_0172_1_complex; r_0172_2_complex; r_0172_3_complex; r_0173_complex; r_0174_complex; r_0175_1_complex; r_0175_2_complex; r_0176_complex; r_0177_complex; r_0178_1_complex; r_0178_2_complex; r_0179_1_complex; r_0179_2_complex; r_0179_3_complex; r_0180_1_complex; r_0180_2_complex; r_0181_1_complex; r_0181_2_complex; r_0182_1_complex; r_0182_2_complex; r_0182_3_complex; r_0183_1_complex; r_0183_2_complex; r_0184_1_complex; r_0184_2_complex; r_0185_1_complex; r_0185_2_complex; r_0186_1_complex; r_0186_2_complex; r_0186_3_complex; r_0187_1_complex; r_0187_2_complex; r_0188_complex; r_0189_fwd_complex; r_0189_rvs_complex; r_0190_fwd_complex; r_0190_rvs_complex; r_0191_complex; r_0192_1_complex; r_0192_2_complex; r_0192_3_complex; r_0192_4_complex; r_0192_5_complex; r_0192_6_complex; r_0192_7_complex; r_0192_8_complex; r_0193_1_complex; r_0193_2_complex; r_0194_complex; r_0195_1_complex; r_0195_2_complex; r_0198_1_complex; r_0198_2_complex; r_0198_3_complex; r_0198_4_complex; r_0198_5_complex; r_0198_6_complex.

Boundary reactions, cytoplasm, leaves the system: r_0199_1_complex; r_0199_2_complex; r_0201_complex; r_0202_complex; r_0203_complex; r_0204_fwd_complex; r_0204_rvs_complex; r_0205_complex; r_0206_complex; r_0207_fwd_complex; r_0207_rvs_complex; r_0208_fwd_complex; r_0208_rvs_complex; r_0209_complex; r_0210_complex; r_0211_1_complex; r_0211_2_complex; r_0212_complex; r_0213_complex; r_0214_complex; r_0215_complex; r_0216_fwd_complex; r_0216_rvs_complex; r_0217_complex; r_0218_fwd_complex; r_0218_rvs_complex; r_0219_complex; r_0220_complex; r_0221_complex; r_0222_complex; r_0223_complex; r_0224_complex; r_0225_complex; r_0226_1_complex; r_0226_2_complex; r_0226_3_complex; r_0227_1_complex; r_0227_2_complex; r_0227_3_complex; r_0228_complex; r_0229_fwd_complex; r_0229_rvs_complex; r_0230_complex; r_0231_complex; r_0233_complex; r_0234_complex; r_0235_complex; r_0236_complex; r_0237_complex; r_0238_complex; r_0239_complex; r_0240_complex; r_0241_complex; r_0242_complex; r_0243_complex; r_0244_complex; r_0249_fwd_complex; r_0249_rvs_complex; r_0250_complex; r_0252_1_complex; r_0252_2_complex; r_0253_complex; r_0254_complex; r_0255_complex; r_0256_complex; r_0259_complex; r_0260_complex; r_0261_complex; r_0262_complex; r_0263_1_complex; r_0263_2_complex; r_0264_1_complex; r_0264_2_complex; r_0265_1_complex; r_0265_2_complex; r_0266_1_complex; r_0266_2_complex; r_0267_complex; r_0268_complex; r_0269_complex; r_0270_complex; r_0271_1_complex; r_0271_2_complex; r_0272_1_complex; r_0272_2_complex; r_0272_3_complex; r_0273_complex; r_0274_complex; r_0278_complex; r_0279_complex; r_0280_fwd_complex; r_0280_rvs_complex; r_0281_1_complex; r_0281_2_complex; r_0282_1_complex; r_0282_2_complex; r_0283_1_complex; r_0283_2_complex; r_0284_1_complex; r_0284_2_complex; r_0285_1_complex; r_0285_2_complex; r_0286_1_complex; r_0286_2_complex; r_0287_1_complex; r_0287_2_complex; r_0288_1_complex; r_0288_2_complex; r_0289_1_complex; r_0289_2_complex; r_0290_1_complex; r_0290_2_complex; r_0291_1_complex; r_0291_2_complex; r_0292_1_complex; r_0292_2_complex; r_0293_1_complex; r_0293_2_complex; r_0294_1_fwd_complex; r_0294_1_rvs_complex; r_0294_2_fwd_complex; r_0294_2_rvs_complex; r_0295_1_fwd_complex; r_0295_1_rvs_complex; r_0295_2_fwd_complex; r_0295_2_rvs_complex; r_0296_1_complex; r_0296_2_complex; r_0297_1_complex; r_0297_2_complex; r_0298_1_complex; r_0298_2_complex; r_0299_1_complex; r_0299_2_complex; r_0300_1_complex; r_0300_2_complex; r_0301_complex; r_0302_fwd_complex; r_0302_rvs_complex; r_0303_fwd_complex; r_0303_rvs_complex; r_0304_complex; r_0306_1_complex; r_0306_2_complex; r_0307_1_complex; r_0307_2_complex; r_0308_1_complex; r_0308_2_complex; r_0309_complex; r_0310_complex.

Boundary reactions, cytoplasm, leaves the system: r_0311_complex; r_0312_complex; r_0313_complex; r_0314_complex; r_0315_complex; r_0317_complex; r_0318_complex; r_0319_fwd_complex; r_0319_rvs_complex; r_0320_complex; r_0321_complex; r_0322_fwd_complex; r_0322_rvs_complex; r_0323_1_complex; r_0323_2_complex; r_0326_fwd_complex; r_0326_rvs_complex; r_0327_complex; r_0328_complex; r_0329_complex; r_0330_fwd_complex; r_0330_rvs_complex; r_0331_complex; r_0332_complex; r_0334_complex; r_0335_fwd_complex; r_0335_rvs_complex; r_0340_fwd_complex; r_0340_rvs_complex; r_0341_fwd_complex; r_0341_rvs_complex; r_0342_complex; r_0343_complex; r_0344_complex; r_0345_complex; r_0346_complex; r_0347_complex; r_0348_complex; r_0349_fwd_complex; r_0349_rvs_complex; r_0350_complex; r_0351_complex; r_0352_complex; r_0353_complex; r_0354_1_complex; r_0354_2_complex; r_0355_complex; r_0356_fwd_complex; r_0356_rvs_complex; r_0357_complex; r_0358_complex; r_0359_complex; r_0360_complex; r_0361_complex; r_0362_1_complex; r_0362_2_complex; r_0362_3_complex; r_0362_4_complex; r_0363_complex; r_0364_1_complex; r_0364_2_complex; r_0365_complex; r_0366_1_fwd_complex; r_0366_1_rvs_complex; r_0366_2_fwd_complex; r_0366_2_rvs_complex; r_0366_3_fwd_complex; r_0366_3_rvs_complex; r_0366_4_fwd_complex; r_0366_4_rvs_complex; r_0366_5_fwd_complex; r_0366_5_rvs_complex; r_0368_1_complex; r_0368_2_complex; r_0369_complex; r_0370_1_complex; r_0370_2_complex; r_0370_3_complex; r_0370_4_complex; r_0370_5_complex; r_0373_complex; r_0399_fwd_complex; r_0399_rvs_complex; r_0400_fwd_complex; r_0400_rvs_complex; r_0402_fwd_complex; r_0402_rvs_complex; r_0410_fwd_complex; r_0410_rvs_complex; r_0412_fwd_complex; r_0412_rvs_complex; r_0436_complex; r_0437_1_complex; r_0437_2_complex; r_0438_1_complex; r_0438_2_complex; r_0438_3_complex; r_0438_4_complex; r_0438_5_complex; r_0439_1_complex; r_0439_2_complex; r_0440_complex; r_0441_complex; r_0442_complex; r_0443_complex; r_0445_complex; r_0446_fwd_complex; r_0446_rvs_complex; r_0447_fwd_complex; r_0447_rvs_complex; r_0448_1_complex; r_0448_2_complex; r_0449_complex; r_0450_fwd_complex; r_0450_rvs_complex; r_0451_fwd_complex; r_0451_rvs_complex; r_0452_fwd_complex; r_0452_rvs_complex; r_0453_complex; r_0454_fwd_complex; r_0454_rvs_complex; r_0455_fwd_complex; r_0455_rvs_complex; r_0457_complex; r_0458_complex; r_0459_complex; r_0460_complex; r_0462_complex; r_0463_complex; r_0464_complex; r_0466_complex; r_0467_fwd_complex; r_0467_rvs_complex; r_0468_complex; r_0469_complex; r_0470_complex; r_0471_1_complex; r_0471_2_complex; r_0472_complex; r_0473_complex; r_0475_1_complex; r_0475_2_complex; r_0476_complex; r_0477_1_complex; r_0477_2_complex; r_0478_complex; r_0479_complex; r_0480_complex; r_0481_1_complex.

Boundary reactions, cytoplasm, leaves the system: r_0481_2_complex; r_0481_3_complex; r_0481_4_complex; r_0482_complex; r_0483_1_fwd_complex; r_0483_1_rvs_complex; r_0483_2_fwd_complex; r_0483_2_rvs_complex; r_0483_3_fwd_complex; r_0483_3_rvs_complex; r_0483_4_fwd_complex; r_0483_4_rvs_complex; r_0483_5_fwd_complex; r_0483_5_rvs_complex; r_0483_6_fwd_complex; r_0483_6_rvs_complex; r_0484_fwd_complex; r_0484_rvs_complex; r_0485_complex; r_0486_1_fwd_complex; r_0486_1_rvs_complex; r_0486_2_fwd_complex; r_0486_2_rvs_complex; r_0486_3_fwd_complex; r_0486_3_rvs_complex; r_0487_complex; r_0488_complex; r_0489_1_complex; r_0489_2_complex; r_0490_complex; r_0491_1_complex; r_0491_2_complex; r_0492_complex; r_0497_complex; r_0499_complex; r_0501_complex; r_0502_fwd_complex; r_0502_rvs_complex; r_0503_fwd_complex; r_0503_rvs_complex; r_0504_complex; r_0505_1_complex; r_0505_2_complex; r_0506_complex; r_0507_complex; r_0508_complex; r_0509_complex; r_0510_1_complex; r_0510_2_complex; r_0510_3_complex; r_0510_4_complex; r_0511_complex; r_0512_1_complex; r_0512_2_complex; r_0514_complex; r_0518_fwd_complex; r_0518_rvs_complex; r_0519_fwd_complex; r_0519_rvs_complex; r_0520_fwd_complex; r_0520_rvs_complex; r_0521_fwd_complex; r_0521_rvs_complex; r_0522_fwd_complex; r_0522_rvs_complex; r_0523_1_fwd_complex; r_0523_1_rvs_complex; r_0523_2_fwd_complex; r_0523_2_rvs_complex; r_0524_complex; r_0525_complex; r_0526_complex; r_0527_complex; r_0528_complex; r_0529_fwd_complex; r_0529_rvs_complex; r_0530_1_complex; r_0530_2_complex; r_0531_complex; r_0532_complex; r_0533_1_complex; r_0533_2_complex; r_0533_3_complex; r_0534_1_complex; r_0534_2_complex; r_0534_3_complex; r_0534_4_complex; r_0535_1_complex; r_0535_2_complex; r_0535_3_complex; r_0536_complex; r_0537_complex; r_0538_complex; r_0539_complex; r_0540_complex; r_0541_complex; r_0542_1_fwd_complex; r_0542_1_rvs_complex; r_0542_2_fwd_complex; r_0542_2_rvs_complex; r_0543_1_complex; r_0543_2_complex; r_0544_1_complex; r_0544_2_complex; r_0545_complex; r_0546_complex; r_0547_complex; r_0548_complex; r_0549_complex; r_0550_1_complex; r_0550_2_complex; r_0551_complex; r_0552_1_complex; r_0552_2_complex; r_0553_complex; r_0554_complex; r_0555_complex; r_0556_complex; r_0557_complex; r_0558_1_complex; r_0558_2_complex; r_0559_complex; r_0560_complex; r_0561_1_complex; r_0561_2_complex; r_0561_3_complex; r_0562_complex; r_0563_complex; r_0564_complex; r_0565_1_complex; r_0565_2_complex; r_0565_3_complex; r_0566_complex; r_0567_1_complex; r_0567_2_complex; r_0567_3_complex; r_0568_complex; r_0569_complex; r_0570_1_fwd_complex; r_0570_1_rvs_complex; r_0570_2_fwd_complex; r_0570_2_rvs_complex; r_0571_complex; r_0572_complex; r_0573_complex; r_0574_complex; r_0575_complex; r_0596_complex; r_0597_complex; r_0598_complex.

Boundary reactions, cytoplasm, leaves the system: r_0599_complex; r_0600_complex; r_0601_complex; r_0602_complex; r_0603_complex; r_0604_complex; r_0605_complex; r_0606_complex; r_0607_complex; r_0608_complex; r_0609_complex; r_0610_complex; r_0611_complex; r_0612_complex; r_0613_complex; r_0614_complex; r_0615_complex; r_0616_complex; r_0617_complex; r_0618_complex; r_0619_complex; r_0620_complex; r_0621_complex; r_0622_complex; r_0623_complex; r_0624_complex; r_0625_complex; r_0626_complex; r_0627_complex; r_0628_complex; r_0629_complex; r_0630_complex; r_0631_complex; r_0632_complex; r_0633_complex; r_0634_complex; r_0635_complex; r_0636_complex; r_0637_complex; r_0638_complex; r_0639_complex; r_0640_complex; r_0641_complex; r_0642_complex; r_0643_complex; r_0644_complex; r_0645_complex; r_0646_complex; r_0647_complex; r_0648_complex; r_0649_complex; r_0650_complex; r_0651_complex; r_0652_complex; r_0653_complex; r_0654_complex; r_0655_complex; r_0656_complex; r_0657_complex; r_0658_complex; r_0659_fwd_complex; r_0659_rvs_complex; r_0661_complex; r_0662_complex; r_0663_fwd_complex; r_0663_rvs_complex; r_0664_fwd_complex; r_0664_rvs_complex; r_0665_complex; r_0666_complex; r_0667_fwd_complex; r_0667_rvs_complex; r_0668_fwd_complex; r_0668_rvs_complex; r_0669_complex; r_0670_complex; r_0671_complex; r_0672_fwd_complex; r_0672_rvs_complex; r_0673_fwd_complex; r_0673_rvs_complex; r_0674_fwd_complex; r_0674_rvs_complex; r_0675_complex; r_0676_fwd_complex; r_0676_rvs_complex; r_0678_complex; r_0679_complex; r_0680_1_complex; r_0680_2_complex; r_0680_3_complex; r_0680_4_complex; r_0681_complex; r_0682_complex; r_0683_complex; r_0687_complex; r_0688_1_complex; r_0688_2_complex; r_0689_complex; r_0690_complex; r_0691_complex; r_0692_complex; r_0693_complex; r_0694_complex; r_0695_complex; r_0696_complex; r_0697_complex; r_0698_complex; r_0699_fwd_complex; r_0699_rvs_complex; r_0700_fwd_complex; r_0700_rvs_complex; r_0701_complex; r_0702_complex; r_0703_fwd_complex; r_0703_rvs_complex; r_0704_fwd_complex; r_0704_rvs_complex; r_0705_fwd_complex; r_0705_rvs_complex; r_0706_fwd_complex; r_0706_rvs_complex; r_0707_fwd_complex; r_0707_rvs_complex; r_0708_fwd_complex; r_0708_rvs_complex; r_0711_complex; r_0712_complex; r_0713_fwd_complex; r_0713_rvs_complex; r_0714_fwd_complex; r_0714_rvs_complex; r_0715_fwd_complex; r_0715_rvs_complex; r_0716_1_complex; r_0716_2_complex; r_0717_complex; r_0718_complex; r_0719_complex; r_0721_fwd_complex; r_0721_rvs_complex; r_0722_complex; r_0723_fwd_complex; r_0723_rvs_complex; r_0724_fwd_complex; r_0724_rvs_complex; r_0725_fwd_complex; r_0725_rvs_complex; r_0726_1_complex; r_0726_2_complex.

Boundary reactions, cytoplasm, leaves the system: r_0727_complex; r_0728_complex; r_0729_complex; r_0730_complex; r_0731_complex; r_0732_fwd_complex; r_0732_rvs_complex; r_0733_fwd_complex; r_0733_rvs_complex; r_0734_complex; r_0735_complex; r_0736_complex; r_0737_complex; r_0738_complex; r_0739_complex; r_0747_1_complex; r_0747_2_complex; r_0748_1_complex; r_0748_2_complex; r_0749_1_complex; r_0749_2_complex; r_0750_1_complex; r_0750_2_complex; r_0751_1_complex; r_0751_2_complex; r_0752_1_complex; r_0752_2_complex; r_0753_1_complex; r_0753_2_complex; r_0754_1_complex; r_0754_2_complex; r_0755_1_complex; r_0755_2_complex; r_0756_1_complex; r_0756_2_complex; r_0757_1_complex; r_0757_2_complex; r_0758_complex; r_0759_complex; r_0760_fwd_complex; r_0760_rvs_complex; r_0761_1_fwd_complex; r_0761_1_rvs_complex; r_0761_2_fwd_complex; r_0761_2_rvs_complex; r_0762_complex; r_0763_complex; r_0764_complex; r_0765_1_complex; r_0765_2_complex; r_0766_1_complex; r_0766_2_complex; r_0766_3_complex; r_0767_1_complex; r_0767_2_complex; r_0767_3_complex; r_0767_4_complex; r_0767_5_complex; r_0768_complex; r_0769_fwd_complex; r_0769_rvs_complex; r_0770_1_complex; r_0770_2_complex; r_0771_1_complex; r_0771_2_complex; r_0772_1_complex; r_0772_2_complex; r_0772_3_complex; r_0773_complex; r_0774_complex; r_0775_complex; r_0781_complex; r_0782_complex; r_0783_1_complex; r_0783_2_complex; r_0784_1_complex; r_0784_2_complex; r_0785_1_complex; r_0785_2_complex; r_0786_complex; r_0787_complex; r_0788_complex; r_0789_complex; r_0790_complex; r_0791_complex; r_0792_complex; r_0793_complex; r_0795_complex; r_0796_complex; r_0797_complex; r_0798_complex; r_0799_complex; r_0800_complex; r_0801_complex; r_0802_fwd_complex; r_0802_rvs_complex; r_0803_fwd_complex; r_0803_rvs_complex; r_0804_1_complex; r_0804_2_complex; r_0804_3_complex; r_0805_complex; r_0806_complex; r_0807_complex; r_0810_complex; r_0811_complex; r_0812_complex; r_0813_complex; r_0815_1_fwd_complex; r_0815_1_rvs_complex; r_0815_2_fwd_complex; r_0815_2_rvs_complex; r_0815_3_fwd_complex; r_0815_3_rvs_complex; r_0816_complex; r_0817_complex; r_0818_complex; r_0819_complex; r_0820_1_fwd_complex; r_0820_1_rvs_complex; r_0820_2_fwd_complex; r_0820_2_rvs_complex; r_0821_complex; r_0831_complex; r_0832_complex; r_0841_complex; r_0842_complex; r_0843_complex; r_0844_complex; r_0845_complex; r_0847_complex; r_0848_complex; r_0849_complex; r_0850_complex; r_0851_fwd_complex; r_0851_rvs_complex; r_0852_complex; r_0853_complex; r_0854_complex; r_0855_complex; r_0882_fwd_complex; r_0882_rvs_complex; r_0883_1_complex; r_0883_2_complex; r_0884_complex; r_0885_complex; r_0886_1_complex; r_0886_2_complex; r_0887_1_complex; r_0887_2_complex.

Boundary reactions, cytoplasm, leaves the system: r_0888_1_fwd_complex; r_0888_1_rvs_complex; r_0888_2_fwd_complex; r_0888_2_rvs_complex; r_0889_1_complex; r_0889_2_complex; r_0890_fwd_complex; r_0890_rvs_complex; r_0891_1_complex; r_0891_2_complex; r_0892_fwd_complex; r_0892_rvs_complex; r_0893_1_fwd_complex; r_0893_1_rvs_complex; r_0893_2_fwd_complex; r_0893_2_rvs_complex; r_0902_fwd_complex; r_0902_rvs_complex; r_0903_1_complex; r_0903_2_complex; r_0903_3_complex; r_0904_complex; r_0905_complex; r_0906_1_complex; r_0906_2_complex; r_0906_3_complex; r_0906_4_complex; r_0907_1_fwd_complex; r_0907_1_rvs_complex; r_0907_2_fwd_complex; r_0907_2_rvs_complex; r_0907_3_fwd_complex; r_0907_3_rvs_complex; r_0908_complex; r_0909_complex; r_0910_complex; r_0911_complex; r_0912_1_fwd_complex; r_0912_1_rvs_complex; r_0912_2_fwd_complex; r_0912_2_rvs_complex; r_0913_complex; r_0914_complex; r_0915_complex; r_0916_1_complex; r_0916_2_complex; r_0916_3_complex; r_0916_4_complex; r_0916_5_complex; r_0917_complex; r_0918_complex; r_0919_complex; r_0920_complex; r_0921_complex; r_0922_complex; r_0929_complex; r_0935_complex; r_0936_complex; r_0937_complex; r_0938_complex; r_0939_complex; r_0940_complex; r_0941_complex; r_0942_complex; r_0943_complex; r_0949_fwd_complex; r_0949_rvs_complex; r_0950_fwd_complex; r_0950_rvs_complex; r_0951_fwd_complex; r_0951_rvs_complex; r_0953_complex; r_0954_complex; r_0955_fwd_complex; r_0955_rvs_complex; r_0956_complex; r_0957_complex; r_0958_1_complex; r_0958_2_complex; r_0959_1_complex; r_0959_2_complex; r_0959_3_complex; r_0960_1_complex; r_0960_2_complex; r_0960_3_complex; r_0961_complex; r_0962_1_complex; r_0962_2_complex; r_0963_complex; r_0964_complex; r_0965_complex; r_0966_complex; r_0967_complex; r_0968_complex; r_0969_complex; r_0970_complex; r_0971_complex; r_0972_complex; r_0973_complex; r_0974_1_complex; r_0974_2_complex; r_0974_3_complex; r_0974_4_complex; r_0975_1_complex; r_0975_2_complex; r_0975_3_complex; r_0975_4_complex; r_0976_1_complex; r_0976_2_complex; r_0976_3_complex; r_0976_4_complex; r_0977_1_complex; r_0977_2_complex; r_0977_3_complex; r_0977_4_complex; r_0978_1_complex; r_0978_2_complex; r_0978_3_complex; r_0978_4_complex; r_0979_1_complex; r_0979_2_complex; r_0979_3_complex; r_0979_4_complex; r_0982_fwd_complex; r_0982_rvs_complex; r_0983_complex; r_0984_fwd_complex; r_0984_rvs_complex; r_0985_complex; r_0986_complex; r_0987_fwd_complex; r_0987_rvs_complex; r_0988_complex; r_0989_complex; r_0990_fwd_complex; r_0990_rvs_complex; r_0992_1_complex; r_0992_2_complex; r_0993_1_complex; r_0993_2_complex; r_0995_1_complex; r_0995_2_complex; r_0996_complex; r_0997_complex; r_0998_complex; r_0999_complex; r_1000_fwd_complex; r_1000_rvs_complex; r_1001_complex; r_1002_complex.

Boundary reactions, cytoplasm, leaves the system: r_1003_complex; r_1004_1_complex; r_1004_2_complex; r_1005_1_complex; r_1005_2_complex; r_1006_1_complex; r_1006_2_complex; r_1007_1_complex; r_1007_2_complex; r_1010_complex; r_1011_complex; r_1012_complex; r_1021_1_fwd_complex; r_1021_1_rvs_complex; r_1021_2_fwd_complex; r_1021_2_rvs_complex; r_1021_3_fwd_complex; r_1021_3_rvs_complex; r_1022_complex; r_1023_complex; r_1024_complex; r_1025_complex; r_1026_complex; r_1027_complex; r_1028_complex; r_1029_complex; r_1030_complex; r_1031_1_fwd_complex; r_1031_1_rvs_complex; r_1031_2_fwd_complex; r_1031_2_rvs_complex; r_1032_complex; r_1033_complex; r_1034_complex; r_1035_complex; r_1036_complex; r_1037_1_complex; r_1037_2_complex; r_1038_1_complex; r_1038_2_complex; r_1038_3_complex; r_1039_1_complex; r_1039_2_complex; r_1040_complex; r_1041_complex; r_1042_complex; r_1043_complex; r_1045_complex; r_1046_complex; r_1047_complex; r_1048_1_fwd_complex; r_1048_1_rvs_complex; r_1048_2_fwd_complex; r_1048_2_rvs_complex; r_1049_1_fwd_complex; r_1049_1_rvs_complex; r_1049_2_fwd_complex; r_1049_2_rvs_complex; r_1050_1_fwd_complex; r_1050_1_rvs_complex; r_1050_2_fwd_complex; r_1050_2_rvs_complex; r_1051_1_complex; r_1051_2_complex; r_1054_fwd_complex; r_1054_rvs_complex; r_1055_complex; r_1056_complex; r_1057_complex; r_1058_complex; r_1063_fwd_complex; r_1063_rvs_complex; r_1065_complex; r_1066_complex; r_1067_complex; r_1068_complex; r_1069_fwd_complex; r_1069_rvs_complex; r_1070_fwd_complex; r_1070_rvs_complex; r_1071_fwd_complex; r_1071_rvs_complex; r_1072_complex; r_1073_complex; r_1074_complex; r_1075_complex; r_1076_complex; r_1077_1_complex; r_1077_2_complex; r_1078_1_complex; r_1078_2_complex; r_1079_complex; r_1080_complex; r_1081_complex; r_1082_complex; r_1083_complex; r_1084_1_fwd_complex; r_1084_1_rvs_complex; r_1084_2_fwd_complex; r_1084_2_rvs_complex; r_1085_complex; r_1086_complex; r_1087_fwd_complex; r_1087_rvs_complex; r_1088_fwd_complex; r_1088_rvs_complex; r_1089_complex; r_1090_complex; r_1091_complex; r_1092_complex; r_1093_complex; r_1094_complex; r_1095_1_fwd_complex; r_1095_1_rvs_complex; r_1095_2_fwd_complex; r_1095_2_rvs_complex; r_1095_3_fwd_complex; r_1095_3_rvs_complex; r_1095_4_fwd_complex; r_1095_4_rvs_complex; r_1099_1_fwd_complex; r_1099_1_rvs_complex; r_1099_2_fwd_complex; r_1099_2_rvs_complex; r_1101_1_complex; r_1101_2_complex; r_1102_complex; r_1104_fwd_complex; r_1104_rvs_complex; r_1106_fwd_complex; r_1106_rvs_complex; r_1108_1_complex; r_1108_2_complex; r_1108_3_complex; r_1108_4_complex; r_1109_complex; r_1110_1_fwd_complex; r_1110_1_rvs_complex; r_1110_2_fwd_complex; r_1110_2_rvs_complex; r_1110_3_fwd_complex; r_1110_3_rvs_complex; r_1111_complex; r_1112_fwd_complex; r_1112_rvs_complex; r_1113_complex; r_1114_complex; r_1115_1_fwd_complex; r_1115_1_rvs_complex; r_1115_2_fwd_complex.

Boundary reactions, cytoplasm, leaves the system: r_1115_2_rvs_complex; r_1115_3_fwd_complex; r_1115_3_rvs_complex; r_1115_4_fwd_complex; r_1115_4_rvs_complex; r_1116_complex; r_1118_complex; r_1119_complex; r_1120_complex; r_1125_complex; r_1126_fwd_complex; r_1126_rvs_complex; r_1127_fwd_complex; r_1127_rvs_complex; r_1128_fwd_complex; r_1128_rvs_complex; r_1129_complex; r_1130_complex; r_1131_complex; r_1132_complex; r_1133_1_complex; r_1133_2_complex; r_1133_3_complex; r_1133_4_complex; r_1134_1_complex; r_1134_10_complex; r_1134_11_complex; r_1134_12_complex; r_1134_13_complex; r_1134_14_complex; r_1134_15_complex; r_1134_2_complex; r_1134_3_complex; r_1134_4_complex; r_1134_5_complex; r_1134_6_complex; r_1134_7_complex; r_1134_8_complex; r_1134_9_complex; r_1135_1_complex; r_1135_2_complex; r_1135_3_complex; r_1135_4_complex; r_1135_5_complex; r_1135_6_complex; r_1136_fwd_complex; r_1136_rvs_complex; r_1139_1_complex; r_1139_10_complex; r_1139_11_complex; r_1139_12_complex; r_1139_13_complex; r_1139_14_complex; r_1139_15_complex; r_1139_2_complex; r_1139_3_complex; r_1139_4_complex; r_1139_5_complex; r_1139_6_complex; r_1139_7_complex; r_1139_8_complex; r_1139_9_complex; r_1146_1_fwd_complex; r_1146_1_rvs_complex; r_1146_2_fwd_complex; r_1146_2_rvs_complex; r_1147_1_fwd_complex; r_1147_1_rvs_complex; r_1147_2_fwd_complex; r_1147_2_rvs_complex; r_1148_1_fwd_complex; r_1148_1_rvs_complex; r_1148_2_fwd_complex; r_1148_2_rvs_complex; r_1149_fwd_complex; r_1149_rvs_complex; r_1151_complex; r_1161_1_fwd_complex; r_1161_1_rvs_complex; r_1161_2_fwd_complex; r_1161_2_rvs_complex; r_1162_1_fwd_complex; r_1162_1_rvs_complex; r_1162_2_fwd_complex; r_1162_2_rvs_complex; r_1165_complex; r_1166_1_complex; r_1166_10_complex; r_1166_11_complex; r_1166_12_complex; r_1166_13_complex; r_1166_14_complex; r_1166_15_complex; r_1166_16_complex; r_1166_17_complex; r_1166_18_complex; r_1166_19_complex; r_1166_2_complex; r_1166_20_complex; r_1166_3_complex; r_1166_4_complex; r_1166_5_complex; r_1166_6_complex; r_1166_7_complex; r_1166_8_complex; r_1166_9_complex; r_1167_complex; r_1168_1_fwd_complex; r_1168_1_rvs_complex; r_1168_2_fwd_complex; r_1168_2_rvs_complex; r_1169_fwd_complex; r_1169_rvs_complex; r_1170_fwd_complex; r_1170_rvs_complex; r_1171_1_complex; r_1171_2_complex; r_1171_3_complex; r_1172_1_complex; r_1172_2_complex; r_1173_1_fwd_complex; r_1173_1_rvs_complex; r_1173_2_fwd_complex; r_1173_2_rvs_complex; r_1173_3_fwd_complex; r_1173_3_rvs_complex; r_1173_4_fwd_complex; r_1173_4_rvs_complex; r_1173_5_fwd_complex; r_1173_5_rvs_complex; r_1175_complex; r_1176_1_fwd_complex; r_1176_1_rvs_complex; r_1176_2_fwd_complex; r_1176_2_rvs_complex; r_1176_3_fwd_complex; r_1176_3_rvs_complex; r_1176_4_fwd_complex; r_1176_4_rvs_complex; r_1177_1_complex; r_1177_2_complex; r_1178_1_complex; r_1178_2_complex; r_1179_1_complex; r_1179_2_complex; r_1183_1_fwd_complex; r_1183_1_rvs_complex; r_1183_2_fwd_complex; r_1183_2_rvs_complex; r_1183_3_fwd_complex.

Boundary reactions, cytoplasm, leaves the system: r_1183_3_rvs_complex; r_1183_4_fwd_complex; r_1183_4_rvs_complex; r_1183_5_fwd_complex; r_1183_5_rvs_complex; r_1183_6_fwd_complex; r_1183_6_rvs_complex; r_1183_7_fwd_complex; r_1183_7_rvs_complex; r_1184_1_fwd_complex; r_1184_1_rvs_complex; r_1184_2_fwd_complex; r_1184_2_rvs_complex; r_1184_3_fwd_complex; r_1184_3_rvs_complex; r_1185_1_complex; r_1185_2_complex; r_1186_1_fwd_complex; r_1186_1_rvs_complex; r_1186_2_fwd_complex; r_1186_2_rvs_complex; r_1186_3_fwd_complex; r_1186_3_rvs_complex; r_1186_4_fwd_complex; r_1186_4_rvs_complex; r_1187_complex; r_1188_1_complex; r_1188_2_complex; r_1189_complex; r_1190_1_fwd_complex; r_1190_1_rvs_complex; r_1190_2_fwd_complex; r_1190_2_rvs_complex; r_1190_3_fwd_complex; r_1190_3_rvs_complex; r_1191_fwd_complex; r_1191_rvs_complex; r_1192_1_fwd_complex; r_1192_1_rvs_complex; r_1192_2_fwd_complex; r_1192_2_rvs_complex; r_1192_3_fwd_complex; r_1192_3_rvs_complex; r_1192_4_fwd_complex; r_1192_4_rvs_complex; r_1192_5_fwd_complex; r_1192_5_rvs_complex; r_1192_6_fwd_complex; r_1192_6_rvs_complex; r_1192_7_fwd_complex; r_1192_7_rvs_complex; r_1193_complex; r_1194_complex; r_1195_complex; r_1196_1_fwd_complex; r_1196_1_rvs_complex; r_1196_2_fwd_complex; r_1196_2_rvs_complex; r_1196_3_fwd_complex; r_1196_3_rvs_complex; r_1196_4_fwd_complex; r_1196_4_rvs_complex; r_1197_complex; r_1198_1_complex; r_1198_2_complex; r_1199_1_fwd_complex; r_1199_1_rvs_complex; r_1199_2_fwd_complex; r_1199_2_rvs_complex; r_1199_3_fwd_complex; r_1199_3_rvs_complex; r_1199_4_fwd_complex; r_1199_4_rvs_complex; r_1200_1_complex; r_1200_2_complex; r_1200_3_complex; r_1200_4_complex; r_1201_1_fwd_complex; r_1201_1_rvs_complex; r_1201_2_fwd_complex; r_1201_2_rvs_complex; r_1201_3_fwd_complex; r_1201_3_rvs_complex; r_1202_fwd_complex; r_1202_rvs_complex; r_1203_complex; r_1204_1_complex; r_1204_2_complex; r_1205_1_fwd_complex; r_1205_1_rvs_complex; r_1205_2_fwd_complex; r_1205_2_rvs_complex; r_1205_3_fwd_complex; r_1205_3_rvs_complex; r_1205_4_fwd_complex; r_1205_4_rvs_complex; r_1205_5_fwd_complex; r_1205_5_rvs_complex; r_1206_fwd_complex; r_1206_rvs_complex; r_1207_complex; r_1208_fwd_complex; r_1208_rvs_complex; r_1209_complex; r_1210_1_complex; r_1210_2_complex; r_1211_1_fwd_complex; r_1211_1_rvs_complex; r_1211_2_fwd_complex; r_1211_2_rvs_complex; r_1211_3_fwd_complex; r_1211_3_rvs_complex; r_1211_4_fwd_complex; r_1211_4_rvs_complex; r_1211_5_fwd_complex; r_1211_5_rvs_complex; r_1211_6_fwd_complex; r_1211_6_rvs_complex; r_1212_1_complex; r_1212_2_complex; r_1212_3_complex; r_1212_4_complex; r_1213_1_fwd_complex; r_1213_1_rvs_complex; r_1213_2_fwd_complex; r_1213_2_rvs_complex; r_1214_1_fwd_complex; r_1214_1_rvs_complex; r_1214_2_fwd_complex; r_1214_2_rvs_complex; r_1214_3_fwd_complex; r_1214_3_rvs_complex; r_1214_4_fwd_complex; r_1214_4_rvs_complex; r_1214_5_fwd_complex; r_1214_5_rvs_complex; r_1214_6_fwd_complex; r_1214_6_rvs_complex; r_1214_7_fwd_complex; r_1214_7_rvs_complex; r_1215_1_fwd_complex; r_1215_1_rvs_complex; r_1215_2_fwd_complex; r_1215_2_rvs_complex; r_1215_3_fwd_complex; r_1215_3_rvs_complex; r_1215_4_fwd_complex; r_1215_4_rvs_complex; r_1215_5_fwd_complex; r_1215_5_rvs_complex.